superpathway of nicotine biosynthesis in Bacteroides xylanisolvens
Subsystem of Generated by homology with MetaCyc database (JunGeng/Microbiota-D3), a genome-scale metabolic model of Bacteroides xylanisolvens. It holds 3 reactions and 3 genes.

1. L-aspartate oxidase, EC 1.4.3.16
   L-aspartate + oxygen -> hydrogen peroxide + 2-iminosuccinate + H+  (system)
   Genes: WP_004298834.1

2. quinolinate synthase, EC 2.5.1.72
   glycerone phosphate + 2-iminosuccinate -> phosphate + quinolinate + 2 H2O  (system)
   Genes: WP_004298721.1

3. quinolinate phosphoribosyl transferase (decarboxylating);quinolinate phosphoribosyltransferase (decarboxylating);nicotinate-nucleotide pyrophosphorylase, EC 2.4.2.19
   2 H+ + 5-phospho-alpha-D-ribose 1-diphosphate + quinolinate -> CO2 + beta-nicotinate D-ribonucleotide + diphosphate  (system)
   Genes: WP_004314515.1